# Cardiolipin Biosynthesis CL(a-13:0/14:0/i-18:0/a-21:0) (SMP0675566)

Organism: Rattus norvegicus
Category: Metabolite Pathway / Metabolic
Propagated by homology from SMP0230839

## Summary
Cardiolipin (CL) is an important component of the inner mitochondrial membrane where it constitutes about 20% of the total lipid composition. It is essential for the optimal function of numerous enzymes that are involved in mitochondrial energy metabolism (Wikipedia). Cardiolipin biosynthesis occurs mainly in the mitochondria, but there also exists an alternative synthesis route for CDP-diacylglycerol that takes place in the endoplasmic reticulum. This second route may supplement this pathway. All membrane-localized enzymes are coloured dark green in the image. First, dihydroxyacetone phosphate (or glycerone phosphate) from glycolysis is used by the cytosolic enzyme glycerol-3-phosphate dehydrogenase [NAD(+)] to synthesize sn-glycerol 3-phosphate. Second, the mitochondrial outer membrane enzyme glycerol-3-phosphate acyltransferase esterifies an acyl-group to the sn-1 position of sn-glycerol 3-phosphate to form 1-acyl-sn-glycerol 3-phosphate (lysophosphatidic acid or LPA). Third, the enzyme 1-acyl-sn-glycerol-3-phosphate acyltransferase converts LPA into phosphatidic acid (PA or 1,2-diacyl-sn-glycerol 3-phosphate) by esterifying an acyl-group to the sn-2 position of the glycerol backbone. PA is then transferred to the inner mitochondrial membrane to continue cardiolipin synthesis. Fourth, magnesium-dependent phosphatidate cytidylyltransferase catalyzes the conversion of PA into CDP-diacylglycerol. Fifth, CDP-diacylglycerol--glycerol-3-phosphate 3-phosphatidyltransferase synthesizes phosphatidylglycerophosphate (PGP). Sixth, phosphatidylglycerophosphatase and protein-tyrosine phosphatase dephosphorylates PGP to form phosphatidylglycerol (PG). Last, cardiolipin synthase catalyzes the synthesis of cardiolipin by transferring a phosphatidyl group from a second CDP-diacylglycerol to PG. It requires a divalent metal cation cofactor.

## References
PMID 15057822, PMID 22673903, PMID 15489334, PMID 15632090